One subsystem of KBase model GCF_001548015.1, a genome-scale metabolic model of Methylobacterium aquaticum: 4 reactions and 4 genes.
The model file names no subsystems; reactions are grouped by the subsystem or pathway that their identifiers have in BiGG, VMH, KEGG or MetaCyc, so a group may be only a fragment of its pathway.

1. AMP,sulfite:thioredoxin-disulfide oxidoreductase(adenosine-5'-phosphosulfate-forming), EC 1.8.4.10
   APS + trdrd -> AMP + H+ + Sulfite + trdox  (cytosol)
   Genes: Maq22A_RS16640
   KEGG R07176

2. hydrogen-sulfide:NADP+ oxidoreductase, EC 1.8.1.2, 1.8.2.2
   3 H2O + 3 NADP + H2S <-> 3 NADPH + 3 H+ + Sulfite  (cytosol)
   Genes: Maq22A_RS16655 and Maq22A_RS16650
   KEGG R00858

3. adenosine 3',5'-bisphosphate,sulfite:oxidized-thioredoxin oxidoreductase (3'-phosphoadenosine-5'-phosphosulfate -forming), EC 1.8.4.8
   3-phosphoadenylylsulfate + trdrd -> Adenosine 3-5-bisphosphate + H+ + Sulfite + trdox  (cytosol)
   Genes: Maq22A_RS16640
   KEGG R02021

4. FMNH2-dependent monooxygenase (methanesulfonate), EC 1.14.14.34
   O2 + FMNH2 + methanesulfonate -> H2O + FMN + Formaldehyde + H+ + Sulfite  (cytosol)
   Genes: Maq22A_RS10450

Genes: Maq22A_RS16640, Maq22A_RS10450, Maq22A_RS16655, Maq22A_RS16650

Subsystem: Sulfur metabolism